One subsystem of SRR9219875.asm1 (Gibbons-Lab/2021_microbiome_course_data), a genome-scale metabolic model of an organism or community that the file does not name: 33 reactions and 24 genes.
The model file names no subsystems; reactions are grouped by the subsystem or pathway that their identifiers have in BiGG, VMH, KEGG or MetaCyc, so a group may be only a fragment of its pathway.

1. 3-hydroxyacyl-[acyl-carrier-protein] dehydratase (n-C8:0), EC 2.3.1.-, 2.3.1.85, 2.3.1.86, 4.2.1.58, 4.2.1.59, 4.2.1.61
   (R)-3-Hydroxyoctanoyl-[acyl-carrier protein] → H2O + Trans-Oct-2-enoyl-[acyl-carrier protein]  (cytosol)
   Genes: k141_19_26
   KEGG R04537; MetaNetX MNXR94888

2. Enoyl-[acyl-carrier-protein] reductase (NADH) (n-C8:0), EC 2.3.1.-
   H+ + NADH + Trans-Oct-2-enoyl-[acyl-carrier protein] → NAD+ + Octanoyl-ACP (n-C8:0ACP)  (cytosol)
   Genes: k141_19_31
   MetaNetX MNXR97867

3. Fatty-acyl-ACP hydrolase, EC 3.1.2.21
   H2O + Octanoyl-ACP (n-C8:0ACP) → Acyl carrier protein + H+ + Octanoate (n-C8:0)  (cytosol)
   MetaNetX MNXR99125

4. Acyl-[acyl-carrier-protein] synthetase  (n-C14:1), EC 6.2.1.20
   Acyl carrier protein + ATP + Tetradecenoate (n-C14:1) → AMP + Diphosphate + Cis-tetradec-7-enoyl-[acyl-carrier protein] (n-C14:1)  (cytosol)
   Genes: k141_5_41
   MetaNetX MNXR95141

5. Acyl-[acyl-carrier-protein] synthetase  (n-C16:1)
   Acyl carrier protein + ATP + Hexadecenoate (n-C16:1) → AMP + Cis-hexadec-9-enoyl-[acyl-carrier protein] (n-C16:1) + Diphosphate  (cytosol)
   Genes: k141_5_41
   MetaNetX MNXR95143

6. Acyl-[acyl-carrier-protein] synthetase  (n-C12:0), EC 6.2.1.
   Acyl carrier protein + ATP + Dodecanoate (n-C12:0) → AMP + Dodecanoyl-ACP (n-C12:0ACP) + Diphosphate  (cytosol)
   Genes: k141_5_41
   MetaNetX MNXR95146

7. Acyl-[acyl-carrier-protein] synthetase  (n-C8:0), EC 6.2.1.
   Acyl carrier protein + ATP + Octanoate (n-C8:0) → AMP + Octanoyl-ACP (n-C8:0ACP) + Diphosphate  (cytosol)
   Genes: k141_5_41
   MetaNetX MNXR95148

8. D-alanine-D-alanine ligase (reversible), EC 6.3.2.4
   2 D-Alanine + ATP ⇌ ADP + D-Alanyl-D-alanine + H+ + Phosphate  (cytosol)
   Genes: k141_60_35
   Rhea 11224, 11225; KEGG R01150; MetaNetX MNXR95678

9. UDP-N-acetylmuramoyl-L-alanyl-D-glutamyl-meso-2,6-diaminopimeloyl-D-alanyl-D-alanine synthetase, EC 6.3.2.10
   D-Alanyl-D-alanine + ATP + UDP-N-acetylmuramoyl-L-alanyl-D-gamma-glutamyl-meso-2,6-diaminopimelate → ADP + H+ + Phosphate + UDP-N-acetylmuramoyl-L-alanyl-D-glutamyl-meso-2,6-diaminopimeloyl-D-alanyl-D-alanine  (cytosol)
   Genes: k141_22_12
   MetaNetX MNXR105094

10. Phospho-N-acetylmuramoyl-pentapeptide-transferase (meso-2,6-diaminopimelate), EC 2.7.8.13
   Undecaprenyl phosphate + UDP-N-acetylmuramoyl-L-alanyl-D-glutamyl-meso-2,6-diaminopimeloyl-D-alanyl-D-alanine → Undecaprenyl-diphospho-N-acetylmuramoyl-L-alanyl-D-glutamyl-meso-2,6-diaminopimeloyl-D-alanyl-D-alanine + UMP  (cytosol)
   Genes: k141_22_13
   MetaNetX MNXR102373

11. UDP-N-acetylglucosamine-N-acetylmuramyl-(pentapeptide)pyrophosphoryl-undecaprenol N-acetylglucosamine transferase, EC 2.4.1.227
   UDP-N-acetyl-D-glucosamine + Undecaprenyl-diphospho-N-acetylmuramoyl-L-alanyl-D-glutamyl-meso-2,6-diaminopimeloyl-D-alanyl-D-alanine → H+ + Undecaprenyl-diphospho-N-acetylmuramoyl-(N-acetylglucosamine)-L-ala-D-glu-meso-2,6-diaminopimeloyl-D-ala-D-ala + UDP  (cytosol)
   Genes: k141_22_16
   Rhea 31227, 31228; KEGG R05032, R06174; MetaNetX MNXR139325

12. Fatty-acid-CoA thioesterase (decanoate), EC 3.1.2.2
   Decanoyl-CoA (n-C10:0CoA) + H2O → CoA + Decanoate (n-C10:0) + H+  (cytosol)
   MetaNetX MNXR99127

13. Fatty-acid-CoA thioesterase (tetradecanoate), EC 3.1.2.2
   H2O + Tetradecanoyl-CoA (n-C14:0CoA) → CoA + H+ + Tetradecanoate (n-C14:0)  (cytosol)
   MetaNetX MNXR99129

14. Fatty-acid-CoA ligase (tetradecenoate transport via vectoral Co-A coupling)
   ATP [cytosol] + CoA [cytosol] + H+ [periplasm] + Tetradecenoate (n-C14:1) [periplasm] → AMP [cytosol] + H+ [cytosol] + Diphosphate [cytosol] + Tetradecenoyl-CoA (n-C14:1CoA) [cytosol]
   MetaNetX MNXR99149

15. Fatty-acid-CoA thioesterase (tetradecenoate)
   H2O + Tetradecenoyl-CoA (n-C14:1CoA) → CoA + H+ + Tetradecenoate (n-C14:1)  (cytosol)
   MetaNetX MNXR99130

16. Fatty-acid-CoA ligase (hexadecenoate transport via vectoral Co-A coupling)
   ATP [cytosol] + CoA [cytosol] + H+ [periplasm] + Hexadecenoate (n-C16:1) [periplasm] → AMP [cytosol] + H+ [cytosol] + Hexadecenoyl-CoA (n-C16:1CoA) [cytosol] + Diphosphate [cytosol]
   MetaNetX MNXR99158

17. Fatty-acid-CoA thioesterase (hexadecenoate)
   H2O + Hexadecenoyl-CoA (n-C16:1CoA) → CoA + H+ + Hexadecenoate (n-C16:1)  (cytosol)
   MetaNetX MNXR99132

18. Glucosamine-1-phosphate N-acetyltransferase, EC 2.3.1.157, 2.3.1.4
   Acetyl-CoA + D-Glucosamine 1-phosphate → N-Acetyl-D-glucosamine 1-phosphate + CoA + H+  (cytosol)
   Genes: k141_29_4
   MetaNetX MNXR99841

19. UDP-N-acetylglucosamine diphosphorylase, EC 2.7.7.23
   N-Acetyl-D-glucosamine 1-phosphate + H+ + UTP → Diphosphate + UDP-N-acetyl-D-glucosamine  (cytosol)
   Genes: k141_29_4
   MetaNetX MNXR105033

20. UDP-N-acetylglucosamine 1-carboxyvinyltransferase, EC 2.5.1.7
   Phosphoenolpyruvate + UDP-N-acetyl-D-glucosamine → Phosphate + UDP-N-acetyl-3-O-(1-carboxyvinyl)-D-glucosamine  (cytosol)
   Genes: k141_49_2
   Rhea 18681, 18682; KEGG R00660; MetaNetX MNXR105032

21. UDP-N-acetylenolpyruvoylglucosamine reductase, EC 1.3.1.98
   H+ + NADPH + UDP-N-acetyl-3-O-(1-carboxyvinyl)-D-glucosamine → NADP+ + UDP-N-acetylmuramate  (cytosol)
   Genes: k141_22_18 or k141_32_15
   Rhea 12248, 12249; KEGG R03192; MetaNetX MNXR141027

22. UDP-N-acetylmuramoyl-L-alanine synthetase, EC 6.3.2.8
   L-Alanine + ATP + UDP-N-acetylmuramate → ADP + H+ + Phosphate + UDP-N-acetylmuramoyl-L-alanine  (cytosol)
   Genes: k141_22_17
   Rhea 23372, 23373; KEGG R03193; MetaNetX MNXR141024

23. UDP-N-acetylmuramoyl-L-alanyl-D-glutamate synthetase, EC 6.3.2.9
   ATP + D-Glutamate + UDP-N-acetylmuramoyl-L-alanine → ADP + H+ + Phosphate + UDP-N-acetylmuramoyl-L-alanyl-D-glutamate  (cytosol)
   Genes: k141_22_14
   Rhea 16429, 16430; KEGG R02783; MetaNetX MNXR105038

24. UDP-N-acetylmuramoyl-L-alanyl-D-glutamyl-meso-2,6-diaminopimelate synthetase, EC 6.3.2.13
   Meso-2,6-Diaminoheptanedioate + ATP + UDP-N-acetylmuramoyl-L-alanyl-D-glutamate → ADP + H+ + Phosphate + UDP-N-acetylmuramoyl-L-alanyl-D-gamma-glutamyl-meso-2,6-diaminopimelate  (cytosol)
   Genes: k141_22_12 or k141_33_39 or k141_44_43
   MetaNetX MNXR105013

25. UTP-glucose-1-phosphate uridylyltransferase (irreversible), EC 2.7.7.64, 2.7.7.9
   D-Glucose 1-phosphate + H+ + UTP → Diphosphate + UDPglucose  (cytosol)
   Genes: k141_15_41 or k141_19_41
   Rhea 19889, 19890; KEGG R00289; MetaNetX MNXR143121

26. Glutamine-fructose-6-phosphate transaminase, EC 2.6.1.16
   D-Fructose 6-phosphate + L-Glutamine → D-Glucosamine 6-phosphate + L-Glutamate  (cytosol)
   Genes: k141_63_40
   MetaNetX MNXR100107

27. Phosphoglucosamine mutase, EC 5.4.2.10
   D-Glucosamine 1-phosphate ⇌ D-Glucosamine 6-phosphate  (cytosol)
   Genes: k141_47_52 or k141_57_101
   Rhea 23424, 23425; KEGG R02060; MetaNetX MNXR102526

28. Glutamate racemase, EC 5.1.1.3
   D-Glutamate ⇌ L-Glutamate  (cytosol)
   Genes: k141_31_18 or k141_33_37
   Rhea 12813, 12814; KEGG R00260; MetaNetX MNXR100288

29. Undecaprenyl-diphosphatase
   H2O + Undecaprenyl diphosphate → H+ + Phosphate + Undecaprenyl phosphate  (cytosol)
   Genes: k141_17_76
   Rhea 17069, 17070; MetaNetX MNXR105042

30. Undecaprenyl-diphosphatase (periplasm)
   H2O + Undecaprenyl diphosphate → H+ + Phosphate + Undecaprenyl phosphate  (extracellular space)
   Genes: k141_17_76
   Rhea 17069, 17070; MetaNetX MNXR105042

31. Undecaprenyl phosphate transport (external to cytoplasm)
   Undecaprenyl phosphate [extracellular space] → Undecaprenyl phosphate [cytosol]
   MetaNetX MNXR105045

32. GDP-mannose phyrophosphatase, EC 3.6.1.-, 3.6.1.21
   GDP-D-mannose + H2O → GMP + 2 H+ + D-Mannose 1-phosphate  (cytosol)
   Rhea 27978, 27979; KEGG R00881; MetaNetX MNXR100092

33. Mannose-1-phosphate guanylyltransferase (GDP), EC 2.7.7.22
   GDP + H+ + D-Mannose 1-phosphate → GDP-D-mannose + Phosphate  (cytosol)
   Genes: k141_14_83
   Rhea 12905, 12906; KEGG R00883; MetaNetX MNXR101376

Genes: k141_19_26, k141_5_41, k141_60_35, k141_19_31, k141_29_4, k141_15_41, k141_19_41, k141_63_40, k141_31_18, k141_33_37, k141_14_83, k141_22_13, k141_47_52, k141_57_101, k141_22_12, k141_33_39, k141_44_43, k141_49_2, k141_22_16, k141_22_14, k141_22_17, k141_22_18, k141_32_15, k141_17_76

Subsystem: Cell Envelope Biosynthesis